Vitamin A metabolism in Bacillus cereus VDM062
Subsystem of AGORA2 Bacillus cereus VDM062, a genome-scale metabolic model of Bacillus cereus VDM062, version 2.01. It holds 4 reactions and 12 genes.

1. Retinol Dehydrogenase (All-Trans), EC 1.1.1.1, 1.1.1.105
   NAD+ + All-trans-Retinol <=> H+ + NADH + All-trans-Retinal  (cytosol)
   Genes: IKS_RS29400 or IKS_RS07140 or WP_002190398.1 or IKS_RS15390 or WP_002193011.1 or WP_002032421.1 or WP_002188593.1 or IKS_RS17610 or WP_002190294.1

2. Retinol Isomerase (11-Cis), EC 5.2.1.7
   All-trans-Retinol <=> 11-cis-retinol  (cytosol)
   Genes: WP_002016069.1

3. Long-Chain-Alcohol O-Fatty-Acyltransferase, EC 2.3.1.75, 2.3.1.76, 2.3.1.135
   Palmitoyl-CoA (n-C16:0CoA) + 11-cis-retinol <=> 11-Cis-Retinyl-Palmitate + CoA  (cytosol)
   Genes: IKS_RS02130 or WP_000067219.1

4. Acyl-CoA:retinol O-acyltransferase
   Acyl coenzyme A + All-trans-Retinol <=> Retinyl Ester + CoA + H+  (cytosol)
   Genes: IKS_RS02130 or WP_000067219.1

Genes: IKS_RS02130, WP_000067219.1, IKS_RS29400, IKS_RS07140, WP_002190398.1, IKS_RS15390, WP_002193011.1, WP_002032421.1, WP_002188593.1, IKS_RS17610, WP_002190294.1, WP_002016069.1